One subsystem of Path2Models BMID000000141070, a genome-scale metabolic model of Sebaldella termitidis (strain ATCC 33386 / NCTC 11300): 9 reactions and 12 genes.
The model assigns no subsystems; reactions are grouped by the KEGG pathway of their KEGG reaction, so a group may be only a fragment of its pathway. Arrows are two-way because the pipeline did not curate directions.

1. R05586, EC 2.3.1.-
   CoA + 3-oxopimeloyl-CoA(5-) ⇌ acetyl-CoA(4-) + glutaryl-CoA(5-)  (intracellular)
   Genes: Sterm_1923

2. acetaldehyde:NAD+ oxidoreductase (CoA-acetylating), EC 1.2.1.10
   H(+) + NADH(2-) + acetyl-CoA(4-) ⇌ CoA + acetaldehyde + NAD(+)  (intracellular)
   Genes: Sterm_1518 or MetaCyc_GHLD_1046_MONOMER or MetaCyc_GHLD_1053_MONOMER or MetaCyc_GHLD_1107_MONOMER

3. Glutaconyl-1-CoA carboxy-lyase, EC 1.3.8.6, 4.1.1.70
   H(+) + trans-glutaconyl-CoA ⇌ CO(2) + crotonoyl-CoA(4-)  (intracellular)

4. 4-Carboxymuconolactone carboxy-lyase, EC 4.1.1.44
   H(+) + 2-(carboxylatomethyl)-5-oxo-2,5-dihydro-2-furoate(2-) ⇌ CO(2) + 5-oxo-4,5-dihydro-2-furylacetate  (intracellular)
   Genes: Sterm_3222 or MetaCyc_GHLD_2672_MONOMER or MetaCyc_GHLD_3251_MONOMER or MetaCyc_GHLD_3838_MONOMER

5. 4-carboxymethylbut-3-en-4-olide enol-lactonohydrolase, EC 3.1.1.24
   H2O + 5-oxo-4,5-dihydro-2-furylacetate ⇌ H(+) + 3-oxoadipate  (intracellular)

6. cyclohexa-1,5-diene-1-carbonyl-CoA:ferredoxin oxidoreductase (aromatizing, ATP-forming), EC 1.3.7.8
   reduced ferredoxin + 2 H2O + benzoyl-CoA + 2 ATP ⇌ cyclohexa-1,5-diene-1-carbonyl-CoA(4-) + oxidized ferredoxin + 2 ADP + 2 phosphate  (intracellular)
   Genes: MetaCyc_GHLD_1703_MONOMER

7. 2-Carboxy-2,5-dihydro-5-oxofuran-2-acetate lyase (decyclizing), EC 5.5.1.2
   H(+) + 3-carboxy-cis,cis-muconate(3-) ⇌ 2-(carboxylatomethyl)-5-oxo-2,5-dihydro-2-furoate(2-)  (intracellular)

8. Protocatechuate:oxygen 3,4-oxidoreductase (decyclizing), EC 1.13.11.3
   2 H(+) + 3-carboxy-cis,cis-muconate(3-) ⇌ 3,4-dihydroxybenzoate + dioxygen  (intracellular)

9. R03966, EC 5.3.2.-, 5.3.2.6
   (3E)-2-oxohex-3-enedioate ⇌ (3E)-2-oxohex-3-enedioate  (intracellular)
   Genes: Sterm_0471 or Sterm_3030

Genes: Sterm_3222, MetaCyc_GHLD_2672_MONOMER, MetaCyc_GHLD_3251_MONOMER, MetaCyc_GHLD_3838_MONOMER, Sterm_1923, Sterm_0471, Sterm_3030, Sterm_1518, MetaCyc_GHLD_1046_MONOMER, MetaCyc_GHLD_1053_MONOMER, MetaCyc_GHLD_1107_MONOMER, MetaCyc_GHLD_1703_MONOMER

Subsystem: Benzoate degradation